A KEGG organism pathway
Organism: Commensalibacter melissae AMU001 (Prokaryotes > Bacteria > Alphaproteobacteria > Commensalibacter)
Derived from the reference map by orthology, which does not show that the pathway is active here.

Reaction sequence 1:
(1) ADP => dADP. dADP + Thioredoxin disulfide + H2O <=> Thioredoxin + ADP (R02017, EC 1.17.4.1). Catalysed by ribonucleoside-diphosphate reductase alpha chain: D9V35_07205, D9V35_07500; ribonucleoside-diphosphate reductase beta chain: D9V35_07195.
(2) dADP <=> dATP. ATP + dADP <=> ADP + dATP (R01137, EC 2.7.4.6). Catalysed by nucleoside-diphosphate kinase: D9V35_05690.
(3) New starting compound: GDP => dGDP. dGDP + Thioredoxin disulfide + H2O <=> GDP + Thioredoxin (R02019, EC 1.17.4.1). Catalysed by ribonucleoside-diphosphate reductase alpha chain: D9V35_07205, D9V35_07500; ribonucleoside-diphosphate reductase beta chain: D9V35_07195.
(4) dGDP <=> dGTP. ATP + dGDP <=> ADP + dGTP (R01857, EC 2.7.4.6). Catalysed by nucleoside-diphosphate kinase: D9V35_05690.
(5) New starting compound: CDP => dCDP. dCDP + Thioredoxin disulfide + H2O <=> Thioredoxin + CDP (R02024, EC 1.17.4.1). Catalysed by ribonucleoside-diphosphate reductase alpha chain: D9V35_07205, D9V35_07500; ribonucleoside-diphosphate reductase beta chain: D9V35_07195.
(6) dCDP <=> dCTP. ATP + dCDP <=> ADP + dCTP (R02326, EC 2.7.4.6). Catalysed by nucleoside-diphosphate kinase: D9V35_05690.
(7) New starting compound: UDP <=> dUDP. dUDP + Thioredoxin disulfide + H2O <=> Thioredoxin + UDP (R02018, EC 1.17.4.1). Catalysed by ribonucleoside-diphosphate reductase alpha chain: D9V35_07205, D9V35_07500; ribonucleoside-diphosphate reductase beta chain: D9V35_07195.
(8) dUDP <=> dUTP. ATP + dUDP <=> ADP + dUTP (R02331, EC 2.7.4.6). Catalysed by nucleoside-diphosphate kinase: D9V35_05690.

Reaction sequence 2:
(1) UDP <=> dUDP. Reaction R02018 (D9V35_07205, D9V35_07500, D9V35_07195), as in step 7 of reaction sequence 1.
(2) dUDP <=> dUTP. Reaction R02331 (D9V35_05690), as in step 8 of reaction sequence 1.
(3) dUTP => dUMP. dUTP + H2O <=> dUMP + Diphosphate (R02100, EC 3.6.1.23). Catalysed by dUTP diphosphatase: D9V35_04585.
(4) dUMP => dTMP. 5,10-Methylenetetrahydrofolate + dUMP + NADPH + H+ <=> Tetrahydrofolate + dTMP + NADP+ (R06613, EC 2.1.1.148). Catalysed by thymidylate synthase (FAD): D9V35_02850.
(5) dTMP => dTDP. ATP + dTMP <=> ADP + dTDP (R02094, EC 2.7.4.9). Catalysed by dTMP kinase: tmk (D9V35_04350).
(6) dTDP <=> dTTP. ATP + dTDP <=> ADP + dTTP (R02093, EC 2.7.4.6). Catalysed by nucleoside-diphosphate kinase: D9V35_05690.

Reaction sequence 3:
(1) IMP => Xanthosine 5'-phosphate. IMP + NAD+ + H2O <=> Xanthosine 5'-phosphate + NADH + H+ (R01130, EC 1.1.1.205). Catalysed by IMP dehydrogenase: guaB (D9V35_04970).
(2) Xanthosine 5'-phosphate => GMP. ATP + Xanthosine 5'-phosphate + Ammonia <=> AMP + Diphosphate + GMP (R01230, EC 6.3.5.2). Catalysed by GMP synthase (glutamine-hydrolysing): D9V35_07210. Alternatively: ATP + Xanthosine 5'-phosphate + L-Glutamine + H2O <=> AMP + Diphosphate + GMP + L-Glutamate (R01231, EC 6.3.5.2). Catalysed by GMP synthase (glutamine-hydrolysing): D9V35_07210.
(3) GMP <=> GDP. ATP + GMP <=> ADP + GDP (R00332, EC 2.7.4.8). Catalysed by guanylate kinase: D9V35_08885.
(4) GDP <=> GTP. ATP + GDP <=> ADP + GTP (R00330, EC 2.7.4.6). Catalysed by nucleoside-diphosphate kinase: D9V35_05690.

Reaction sequence 4:
(1) UMP <=> UDP. ATP + UMP <=> ADP + UDP (R00158, EC 2.7.4.22). Catalysed by uridylate kinase: D9V35_05600.
(2) UDP <=> UTP. ATP + UDP <=> ADP + UTP (R00156, EC 2.7.4.6). Catalysed by nucleoside-diphosphate kinase: D9V35_05690.
(3) UTP => CTP. ATP + UTP + Ammonia <=> ADP + Orthophosphate + CTP (R00571, EC 6.3.4.2). Catalysed by CTP synthase: D9V35_04885. Alternatively: ATP + UTP + L-Glutamine + H2O <=> ADP + Orthophosphate + CTP + L-Glutamate (R00573, EC 6.3.4.2). Catalysed by CTP synthase: D9V35_04885.
(4) CTP <=> CDP. ATP + CDP <=> ADP + CTP (R00570, EC 2.7.4.6). Catalysed by nucleoside-diphosphate kinase: D9V35_05690.

Reaction sequence 5:
(1) IMP => N6-(1,2-Dicarboxyethyl)-AMP. GTP + IMP + L-Aspartate <=> GDP + Orthophosphate + N6-(1,2-Dicarboxyethyl)-AMP (R01135, EC 6.3.4.4). Catalysed by adenylosuccinate synthase: D9V35_01425.
(2) N6-(1,2-Dicarboxyethyl)-AMP => AMP. N6-(1,2-Dicarboxyethyl)-AMP <=> Fumarate + AMP (R01083, EC 4.3.2.2). Catalysed by adenylosuccinate lyase: D9V35_04815.
(3) AMP <=> ADP. ATP + AMP <=> 2 ADP (R00127, EC 2.7.4.3). Catalysed by adenylate kinase: D9V35_06910.
(4) ADP <=> ATP. ATP + NDP <=> ADP + Nucleoside triphosphate (R00331, EC 2.7.4.6). Catalysed by nucleoside-diphosphate kinase: D9V35_05690.

Reaction sequence 6 (genes listed for only part of it):
(1) AMP => IMP. Reaction R00181. No gene is listed for this step.
(2) IMP => Inosine. IMP + H2O <=> Inosine + Orthophosphate (R01126, EC 3.1.3.5). Catalysed by 5'/3'-nucleotidase: surE (D9V35_04455).
(3) From the substrate of step 1: AMP => Adenosine. AMP + H2O <=> Adenosine + Orthophosphate (R00183, EC 3.1.3.5). Catalysed by 5'/3'-nucleotidase: surE.
(4) Adenosine => Inosine. Adenosine + H2O <=> Inosine + Ammonia (R01560, EC 3.5.4.4). Catalysed by purine-nucleoside/S-methyl-5'-thioadenosine phosphorylase / adenosine deaminase: pgeF (D9V35_01025).
(5) Inosine <=> Hypoxanthine. Inosine + Orthophosphate <=> Hypoxanthine + alpha-D-Ribose 1-phosphate (R01863, EC 2.4.2.1). Catalysed by purine-nucleoside/S-methyl-5'-thioadenosine phosphorylase / adenosine deaminase: pgeF.
(6) Hypoxanthine => Xanthine. Reaction R01768 or R01769. No gene is listed for this step.
(7) Xanthine => Urate. Reaction R02103 or R02107. No gene is listed for this step.

Reaction sequence 7 (genes listed for only part of it):
(1) GMP => Guanosine. GMP + H2O <=> Guanosine + Orthophosphate (R01227, EC 3.1.3.5). Catalysed by 5'/3'-nucleotidase: surE.
(2) Guanosine <=> Guanine. Guanosine + Orthophosphate <=> Guanine + alpha-D-Ribose 1-phosphate (R02147, EC 2.4.2.1). Catalysed by purine-nucleoside/S-methyl-5'-thioadenosine phosphorylase / adenosine deaminase: pgeF.
(3) Guanine => Xanthine. Reaction R01676. No gene is listed for this step.
(4) Xanthine => Urate. Reaction R02103 or R02107. No gene is listed for this step.

Further reactions:
  Adenine <=> AMP. AMP + Diphosphate <=> Adenine + 5-Phospho-alpha-D-ribose 1-diphosphate (R00190, EC 2.4.2.7). Catalysed by adenine phosphoribosyltransferase: D9V35_00150.
  dGTP => Deoxyguanosine. dGTP + H2O <=> Deoxyguanosine + Triphosphate (R01856, EC 3.1.5.1). Catalysed by dGTPase: D9V35_01265.
  dGMP => Deoxyguanosine. dGMP + H2O <=> Deoxyguanosine + Orthophosphate (R01968, EC 3.1.3.5). Catalysed by 5'/3'-nucleotidase: surE.
  Guanine => GMP. GMP + Diphosphate <=> Guanine + 5-Phospho-alpha-D-ribose 1-diphosphate (R01229, EC 2.4.2.22). Catalysed by xanthine phosphoribosyltransferase: D9V35_05240.
  dGMP <=> dGDP. ATP + dGMP <=> ADP + dGDP (R02090, EC 2.7.4.8). Catalysed by guanylate kinase: D9V35_08885.
  UMP => Uridine. UMP + H2O <=> Uridine + Orthophosphate (R00963, EC 3.1.3.5). Catalysed by 5'/3'-nucleotidase: surE.
  CMP => Cytidine. CMP + H2O <=> Cytidine + Orthophosphate (R00511, EC 3.1.3.5). Catalysed by 5'/3'-nucleotidase: surE.
  CMP <=> CDP. ATP + CMP <=> ADP + CDP (R00512, EC 2.7.4.25). Catalysed by CMP/dCMP kinase: D9V35_03050.
  dUMP => dUDP. ATP + dUMP <=> ADP + dUDP (R02098, EC 2.7.4.9). Catalysed by dTMP kinase: tmk.
  dUMP => Deoxyuridine. dUMP + H2O <=> Deoxyuridine + Orthophosphate (R02102, EC 3.1.3.5). Catalysed by 5'/3'-nucleotidase: surE.
  dCMP => Deoxycytidine. dCMP + H2O <=> Deoxycytidine + Orthophosphate (R01664, EC 3.1.3.5). Catalysed by 5'/3'-nucleotidase: surE.
  dCMP <=> dCDP. ATP + dCMP <=> ADP + dCDP (R01665, EC 2.7.4.25). Catalysed by CMP/dCMP kinase: D9V35_03050.
  dCTP => dUTP. dCTP + H2O <=> dUTP + Ammonia (R02325, EC 3.5.4.13). Catalysed by dCTP deaminase: D9V35_01230.
  dTMP => Thymidine. dTMP + H2O <=> Thymidine + Orthophosphate (R01569, EC 3.1.3.5). Catalysed by 5'/3'-nucleotidase: surE.
  dTTP => dTMP. dTTP + H2O <=> dTMP + Diphosphate (R11323, EC 3.6.1.-). Catalysed by nucleoside triphosphate pyrophosphatase: maf (D9V35_01205).
  Adenosine <=> Adenine. Adenosine + Orthophosphate <=> Adenine + alpha-D-Ribose 1-phosphate (R01561, EC 2.4.2.1). Catalysed by purine-nucleoside/S-methyl-5'-thioadenosine phosphorylase / adenosine deaminase: pgeF.
  Xanthine => Xanthosine 5'-phosphate. Xanthosine 5'-phosphate + Diphosphate <=> Xanthine + 5-Phospho-alpha-D-ribose 1-diphosphate (R02142, EC 2.4.2.22). Catalysed by xanthine phosphoribosyltransferase: D9V35_05240.
  Xanthosine 5'-phosphate => Xanthosine. Xanthosine 5'-phosphate + H2O <=> Xanthosine + Orthophosphate (R02719, EC 3.1.3.5). Catalysed by 5'/3'-nucleotidase: surE.
  ATP => dATP. ATP + Formate <=> dATP + CO2 + H2O (R11634, EC 1.1.98.6). Catalysed by ribonucleoside-triphosphate reductase (formate): D9V35_02100.
  GTP => dGTP. GTP + Formate <=> dGTP + CO2 + H2O (R11633, EC 1.1.98.6). Catalysed by ribonucleoside-triphosphate reductase (formate): D9V35_02100.
  UTP => UMP. UTP + H2O <=> UMP + Diphosphate (R00662, EC 3.6.1.-). Catalysed by nucleoside triphosphate pyrophosphatase: maf.
  UTP => dUTP. UTP + Formate <=> dUTP + CO2 + H2O (R11635, EC 1.1.98.6). Catalysed by ribonucleoside-triphosphate reductase (formate): D9V35_02100.
  CTP => CMP. CTP + H2O <=> CMP + Diphosphate (R00515, EC 3.6.1.-). Catalysed by nucleoside triphosphate pyrophosphatase: maf.
  CTP => dCTP. CTP + Formate <=> dCTP + CO2 + H2O (R11636, EC 1.1.98.6). Catalysed by ribonucleoside-triphosphate reductase (formate): D9V35_02100.
  XTP => Xanthosine 5'-phosphate. XTP + H2O <=> Xanthosine 5'-phosphate + Diphosphate (R02720, EC 3.6.1.66). Catalysed by XTP/dITP diphosphohydrolase: rdgB (D9V35_02440).
  dIDP <=> dITP. ATP + dIDP <=> ADP + dITP (R03530, EC 2.7.4.6). Catalysed by nucleoside-diphosphate kinase: D9V35_05690.
  dITP => 2'-Deoxyinosine 5'-phosphate. dITP + H2O <=> 2'-Deoxyinosine 5'-phosphate + Diphosphate (R03531, EC 3.6.1.66). Catalysed by XTP/dITP diphosphohydrolase: rdgB.
  2'-Deoxyinosine 5'-phosphate => Deoxyinosine. 2'-Deoxyinosine 5'-phosphate + H2O <=> Deoxyinosine + Orthophosphate (R12958, EC 3.1.3.5). Catalysed by 5'/3'-nucleotidase: surE.
  IDP <=> ITP. ATP + IDP <=> ADP + ITP (R00722, EC 2.7.4.6). Catalysed by nucleoside-diphosphate kinase: D9V35_05690.
  dAMP <=> dADP. ATP + dAMP <=> ADP + dADP (R01547, EC 2.7.4.3). Catalysed by adenylate kinase: D9V35_06910.
  dAMP => Deoxyadenosine. dAMP + H2O <=> Deoxyadenosine + Orthophosphate (R02088, EC 3.1.3.5). Catalysed by 5'/3'-nucleotidase: surE.

The pathway described above: Nucleotide metabolism - Commensalibacter melissae AMU001
KEGG pathway coq01232
Class: Pathway map

Modules complete in this genome:
  Adenine ribonucleotide biosynthesis, IMP => ADP,ATP (M00049)
  Guanine ribonucleotide biosynthesis, IMP => GDP,GTP (M00050)
  Pyrimidine ribonucleotide biosynthesis, UMP => UDP/UTP,CDP/CTP (M00052)
  Deoxyribonucleotide biosynthesis, ADP/GDP/CDP/UDP => dATP/dGTP/dCTP/dUTP (M00053)
  Pyrimidine deoxyribonucleotide biosynthesis, UDP => dTTP (M00938)
